Gut microbiome atlas model msp_1570: alpha-Linolenic acid metabolism
Organism: Porphyromonas asaccharolytica (metagenomic species pangenome msp_1570)
3 reactions.
The model file names no subsystems; reactions are grouped by the subsystem or pathway that their identifiers have in BiGG, VMH, KEGG or MetaCyc, so a group may be only a fragment of its pathway.

1. rxn07679, EC 4.2.1.17, 4.2.1.74
   H2O + trans-2-Enoyl-OPC8-CoA -> 3-Hydroxy-OPC8-CoA  (cytosol)

2. rxn07683, EC 4.2.1.17, 4.2.1.74
   H2O + trans-2-Enoyl-OPC6-CoA -> 3-Hydroxy-OPC6-CoA  (cytosol)

3. rxn07687, EC 4.2.1.17, 4.2.1.74
   H2O + trans-2-Enoyl-OPC4-CoA -> 3-Hydroxy-OPC4-CoA  (cytosol)